Lactobacillus brevis strain Q (Tjmoutinho/Lactobacillus): Retinol metabolism
Organism: Levilactobacillus brevis
4 reactions and 5 genes.
The model file names no subsystems; reactions are grouped by the subsystem or pathway that their identifiers have in BiGG, VMH, KEGG or MetaCyc, so a group may be only a fragment of its pathway.

- Palmitoyl-CoA + Retinol ⇌ CoA + Retinol palmitate in the cytosol. Palmitoyl-CoA:retinol O-acyltransferase (EC 2.3.1.76), encoded by 1580_._134_._peg_._2543.
- Retinol + Acyl-CoA ⇌ CoA + H+ + Retinyl ester in the cytosol. Acyl-CoA:retinol O-acyltransferase (EC 2.3.1.76), encoded by 1580_._134_._peg_._2543.
- NAD + Retinol ⇌ NADH + H+ + Retinal in the cytosol. Retinol:NAD+ oxidoreductase (EC 1.1.1.1, 1.1.1.105), encoded by 1580_._134_._peg_._147 or 1580_._134_._peg_._2334 or 1580_._134_._peg_._2483 or 1580_._134_._peg_._796.
- Palmitoyl-CoA + 11-cis-Retinol ⇌ CoA + 11-cis-Retinyl palmitate in the cytosol. Palmitoyl-CoA:retinol O-acyltransferase (EC 2.3.1.76), encoded by 1580_._134_._peg_._2543.